# Oxidative phosphorylation - Staphylococcus lugdunensis N920143
KEGG pathway sln00190
Organism: Staphylococcus lugdunensis N920143 (Prokaryotes > Bacteria > Bacilli > Staphylococcus)
Projected from a reference pathway through KEGG orthologs, so not all of it need apply to this organism.
Class: Metabolism > Energy metabolism

Reactions:
Succinate + Quinone => Fumarate + Hydroquinone. Quinone + Succinate <=> Hydroquinone + Fumarate (R02164, EC 1.3.5.1). Catalysed by succinate dehydrogenase flavoprotein subunit: sdhA (SLUG_17300); succinate dehydrogenase iron-sulfur subunit: sdhB (SLUG_17290); succinate dehydrogenase cytochrome b subunit: sdhC (SLUG_17310).

Other genes on the map:
SLUG_19110: putative pyridine nucleotide-disulphide oxidoreductase [K03885; EC 1.6.5.9]
ctaB (SLUG_17530): putative protoheme IX farnesyltransferase [K02257; EC 2.5.1.141]
ctaA (SLUG_17540): putative heme A synthase [K02259; EC 1.17.99.9]
qoxD (SLUG_18130): putative quinol oxidase polypeptide IV [K02829; EC 7.1.1.5]
qoxC (SLUG_18120): putative quinol oxidase polypeptide III [K02828; EC 7.1.1.5]
qoxB (SLUG_18110): putative quinol oxidase polypeptide I [K02827; EC 7.1.1.5]
qoxA (SLUG_18100): putative quinol oxidase polypeptide II precursor [K02826; EC 7.1.1.5]
SLUG_17840: putative membrane protein [K00426; EC 7.1.1.7]
atpA (SLUG_09610): ATP synthase alpha chain [K02111; EC 7.1.2.2, 7.2.2.1]
atpD (SLUG_09630): ATP synthase beta chain [K02112; EC 7.1.2.2, 7.2.2.1]
atpG (SLUG_09620): ATP synthase gamma chain [K02115]
atpH (SLUG_09600): putative ATP synthase delta chain [K02113]
atpC (SLUG_09640): ATP synthase epsilon chain [K02114]
atpB (SLUG_09570): ATP synthase subunit a [K02108]
atpF (SLUG_09590): putative ATP synthase subunit b [K02109]
atpE (SLUG_09580): ATP synthase subunit c [K02110]
ppaC (SLUG_10470): manganese-dependent inorganic pyrophosphatase [K15986; EC 3.6.1.1]
SLUG_05170: polyphosphate kinase family protein [K00937; EC 2.7.4.1]

Modules complete in this genome:
Cytochrome aa3-600 menaquinol oxidase (M00416)
F-type ATPase, prokaryotes and chloroplasts (M00157)
